KBase model GCF_001021045.1: Lipopolysaccharide biosynthesis
Organism: Corynebacterium testudinoris
18 reactions.
The model file names no subsystems; reactions are grouped by the subsystem or pathway that their identifiers have in BiGG, VMH, KEGG or MetaCyc, so a group may be only a fragment of its pathway.

1. D-glycero-beta-D-manno-heptose-7-phosphate aldose-ketose-isomerase, EC 5.3.1.28
   Sedoheptulose7-phosphate -> D-Glycero-D-manno-heptose7-phosphate  (cytosol)

2. ATP:D-glycero-beta-D-manno-heptose 7-phosphate 1-phosphotransferase, EC 2.7.1.167
   ATP + D-Glycero-D-manno-heptose7-phosphate -> ADP + H+ + D-Glycero-D-manno-heptose1-7-bisphosphate  (cytosol)

3. D-glycero-beta-D-manno-heptose 1,7-bisphosphate 7-phosphohydrolase, EC 3.1.3.82
   H2O + D-Glycero-D-manno-heptose1-7-bisphosphate -> Phosphate + D-Glycero-D-manno-heptose1-phosphate  (cytosol)

4. ATP:D-glycero-beta-D-manno-heptose 1-phosphate adenylyltransferase, EC 2.7.7.70
   ATP + D-Glycero-D-manno-heptose1-phosphate -> PPi + ADP-D-glycero-D-manno-heptose  (cytosol)

5. ADP-D-glycero-D-manno-heptose 6-epimerase, EC 5.1.3.20
   ADP-D-glycero-D-manno-heptose -> ADP-L-glycero-D-manno-heptose  (cytosol)

6. (R)-3-Hydroxytetradecanoly-[acyl-carrier-protein]:UDP-N-acetyl-glucosamine 3-O-(3-hydroxytetradecanoyl)transferase, EC 2.3.1.129
   UDP-N-acetylglucosamine + H+ + HMA -> UDP-3-O-(beta-hydroxymyristoyl)-N-acetylglucosamine + ACP  (cytosol)

7. UDP-3-O-[(3R)-3-hydroxymyristoyl]-N-acetylglucosamine amidohydrolase, EC 3.5.1.108
   H2O + UDP-3-O-(beta-hydroxymyristoyl)-N-acetylglucosamine -> Acetate + UDP-3-O-(beta-hydroxymyristoyl)-D-glucosamine  (cytosol)

8. (3R)-3-hydroxymyristoyl-[acyl-carrier protein]:UDP-3-O-[(3R)-3-hydroxymyristoyl]-alpha-D-glucosamine N-acetyltransferase, EC 2.3.1.191
   UDP-3-O-(beta-hydroxymyristoyl)-D-glucosamine + HMA -> UDP-2,3-bis(3-hydroxytetradecanoyl)glucosamine + ACP  (cytosol)

9. UDP-2,3-bis[(3R)-3-hydroxymyristoyl]-alpha-D-glucosamine 2,3-bis[(3R)-3-hydroxymyristoyl]-beta-D-glucosaminyl 1-phosphate phosphohydrolase, EC 3.6.1.54
   H2O + UDP-2,3-bis(3-hydroxytetradecanoyl)glucosamine -> 2 H+ + UMP + Lipid X  (cytosol)

10. UDP-2,3-bis(3-hydroxytetradecanoyl)glucosamine:2,3-bis-(3-hydroxytetradecanoyl)-alpha-D-glucosaminyl-1-phosphate 2,3-bis(3-hydroxytetradecanoyl)-glucosaminyltransferase, EC 2.4.1.182
   UDP-2,3-bis(3-hydroxytetradecanoyl)glucosamine + Lipid X -> UDP + Lipid A disaccharide  (cytosol)

11. ATP:2,3,2',3'-tetrakis(3-hydroxytetradecanoyl)-D-glucosaminyl-beta-D-1,6-glucosaminyl-alpha-phosphate 4-O'-phosphotransferase, EC 2.7.1.130
   ATP + Lipid A disaccharide -> ADP + H+ + Lipid IV(A)  (cytosol)

12. CMP-3-deoxy-D-manno-oct-2-ulosonate:lipid IVA 3-deoxy-D-manno-oct-2-ulosonate transferase, EC 2.4.99.12
   CMP-KDO + Lipid IV(A) -> CMP + H+ + KDO-lipid IV(A)  (cytosol)

13. CMP-3-deoxy-D-manno-oct-2-ulosonate:(KDO)-lipid IVA 3-deoxy-D-manno-oct-2-ulosonate transferase, EC 2.4.99.13
   CMP-KDO + KDO-lipid IV(A) -> CMP + H+ + kdo2-lipid iva  (cytosol)

14. Endotoxin Synthesis (lauroyl transferase), EC 2.3.1.-, 2.3.1.241
   kdo2-lipid iva + Dodecanoyl-ACP -> Lauroyl-KDO2-lipid IV(A) + ACP  (cytosol)

15. Endotoxin Synthesis (myristoyl transferase), EC 2.3.1.-
   Lauroyl-KDO2-lipid IV(A) + Myristoyl-ACP -> kdo2-lipid a + ACP  (cytosol)

16. phosphoenolpyruvate:D-arabinose-5-phosphate C-(1-carboxyvinyl)transferase (phosphate-hydrolysing, 2-carboxy-2-oxoethyl-forming), EC 2.5.1.55, 4.1.2.16
   H2O + Phosphoenolpyruvate + D-Arabinose5-phosphate -> Phosphate + 3-Deoxy-D-manno-octulosonate8-phosphate  (cytosol)

17. 3-Deoxy-D-manno-octulosonate-8-phosphate 8-phosphohydrolase, EC 3.1.3.45
   H2O + 3-Deoxy-D-manno-octulosonate8-phosphate -> Phosphate + KDO  (cytosol)

18. CTP:3-deoxy-D-manno-octulosonate cytidylyltransferase, EC 2.7.7.38
   CTP + KDO -> PPi + H+ + CMP-KDO  (cytosol)